Ascorbate and aldarate metabolism in Enterococcus faecalis DENG1
Subsystem of 1287066.3 (emmamglass/PATHGENN), a genome-scale metabolic model of Enterococcus faecalis DENG1. It holds 4 reactions and 16 genes.
The model file names no subsystems; reactions are grouped by the subsystem or pathway that their identifiers have in BiGG, VMH, KEGG or MetaCyc, so a group may be only a fragment of its pathway.
The model names genes by KEGG entries, such as vpn:A21D_03954. These are probably homologs, not this organism's own genes.

- L-Ascorbate + Protein N-pros-phosphohistidine ⇌ L-Ascorbate 6-phosphate + Protein histidine in the cytosol. rxn07486 (EC 2.7.1.69), encoded by vpn:A21D_03954 or blh:BaLi_c05120 or efl:EF62_0951 or edu:LIU_02970 or efl:EF62_0952 or bcir:C2I06_15950 or efl:EF62_0051 or efa:EF1128 or efl:EF62_1578 or efi:OG1RF_10904 or ess:ATZ33_10360 or efl:EF62_0052.
- H2O + L-Ascorbate 6-phosphate ⇌ 3-keto-L-gulonate-6-phosphate in the cytosol. L-ascorbate 6-phosphate lactonase (EC 3.1.1.-), encoded by efl:EF62_1576 or pbor:BSF38_01738.
- Glucurone + 2 H2O + NAD ⇌ D-Glucarate + NADH + 3 H+ in the cytosol. D-Glucuronolactone:NAD+ oxidoreductase (EC 1.2.1.3), encoded by efl:EF62_0622.
- L-Gulonolactone + H2O ⇌ Gulonate + H+ in the cytosol. L-Gulono-1,4-lactone lactonohydrolase (EC 3.1.1.17, 3.1.1.25), encoded by gim:F1728_26430.

Genes: vpn:A21D_03954, blh:BaLi_c05120, efl:EF62_0951, edu:LIU_02970, efl:EF62_0952, bcir:C2I06_15950, efl:EF62_0051, efa:EF1128, efl:EF62_1578, efi:OG1RF_10904, ess:ATZ33_10360, efl:EF62_0052, efl:EF62_0622, efl:EF62_1576, pbor:BSF38_01738, gim:F1728_26430